Peptidoglycan biosynthesis in an organism or community that the file does not name
Subsystem of Sporosarcina_sp_MAG_02_testmultiplegenomes (TheMEMOLab/SalmonMicrobialGenomeAtlas_SMGA), a genome-scale metabolic model of an organism or community that the file does not name. It holds 7 reactions and 5 genes.
The model file names no subsystems; reactions are grouped by the subsystem or pathway that their identifiers have in BiGG, VMH, KEGG or MetaCyc, so a group may be only a fragment of its pathway.

- ATP + D-Alanyl-D-alanine + UDP-N-acetylmuramoyl-L-alanyl-gamma-D-glutamyl-L-lysine -> H+ + ADP + Phosphate + UDP-N-acetylmuramoyl-L-alanyl-gamma-D-glutamyl-L-lysyl-D-alanyl-D-alanine in the cytosol. UDP N acetylmuramoyl L alanyl D glutamyl L lysine alanyl D alanine (EC 6.3.2.10), encoded by Sporosarcina_sp._MAG_02__testmultiplegenomes.RAST.CDS.2520.
- UDP-N-acetylmuramoyl-L-alanyl-gamma-D-glutamyl-L-lysyl-D-alanyl-D-alanine + Undecaprenyl phosphate <-> UMP + Undecaprenyl-diphospho-N-acetylmuramoyl-L-alanyl-gamma-D-glutamyl-L-lysyl-D-alanyl-D-alanine in the cytosol. UDPMurAcoyl L Ala D gamma Glu L Lys D Ala D Ala undecaprenyl phosphate phospho N acetylmuramoyl pentapeptide transferase (EC 2.7.8.13), encoded by Sporosarcina_sp._MAG_02__testmultiplegenomes.RAST.CDS.271.
- UDP-N-acetyl-D-glucosamine + Undecaprenyl-diphospho-N-acetylmuramoyl-L-alanyl-gamma-D-glutamyl-L-lysyl-D-alanyl-D-alanine <-> UDP + Undecaprenyl-diphospho-N-acetylmuramoyl-(N-acetylglucosamine)-L-alanyl-gamma-D-glutamyl-L-lysyl-D-alanyl-D-alanine in the cytosol. UDP N acetyl D glucosamine N acetyl alpha D muramyloyl L Ala gamma D Glu L Lys D Ala D Ala diphosphoundecaprenol 4 beta N acetylglucosaminlytransferase (EC 2.4.1.227), encoded by Sporosarcina_sp._MAG_02__testmultiplegenomes.RAST.CDS.1386.
- ATP + Ammonium + Undecaprenyl-diphospho-N-acetylmuramoyl-(N-acetylglucosamine)-L-alanyl-gamma-D-glutamyl-L-lysyl-D-alanyl-D-alanine -> H+ + ADP + Phosphate + Undecaprenyl-diphospho-N-acetylmuramoyl-(N-acetylglucosamine)-L-alanyl-D-isoglutaminyl-L-lysyl-D-alanyl-D-alanine in the cytosol. Undecaprenyl diphospho N acetylmuramoyl N acetylglucosamine L alanyl gamma D glutamyl L lysyl D alanyl D alanine ammonia ligase ADP forming (EC 6.3.5.-), encoded by Sporosarcina_sp._MAG_02__testmultiplegenomes.RAST.CDS.1008.
- UDP-N-acetylmuramoyl-L-alanyl-D-glutamyl-meso-2,6-diaminopimeloyl-D-alanyl-D-alanine + Undecaprenyl phosphate <-> UMP + Undecaprenyl-diphospho-N-acetylmuramoyl-L-alanyl-D-glutamyl-meso-2,6-diaminopimeloyl-D-alanyl-D-alanine in the cytosol. UDP N acetylmuramoyl L alanyl gamma D glutamyl meso 2 6 diaminopimeloyl D alanyl D alanine undecaprenyl phosphate phospho N acetylmuramoyl pentapeptide transferase (EC 2.7.8.13), encoded by Sporosarcina_sp._MAG_02__testmultiplegenomes.RAST.CDS.271.
- UDP-N-acetyl-D-glucosamine + Undecaprenyl-diphospho-N-acetylmuramoyl-L-alanyl-D-glutamyl-meso-2,6-diaminopimeloyl-D-alanyl-D-alanine <-> UDP + Undecaprenyl-diphospho-N-acetylmuramoyl-(N-acetylglucosamine)-L-ala-D-glu-meso-2,6-diaminopimeloyl-D-ala-D-ala in the cytosol. UDP N acetyl D glucosamine undecaprenyl diphospho N acetylmuramoyl L alanyl gamma D glutamyl meso 2 6 diaminopimeloyl D alanyl D alanine 4 beta N acetylglucosaminlytransferase (EC 2.4.1.227), encoded by Sporosarcina_sp._MAG_02__testmultiplegenomes.RAST.CDS.1386.
- H2O + Undecaprenyl diphosphate -> 2 H+ + Phosphate + Undecaprenyl phosphate in the cytosol. undecaprenyl diphosphate phosphohydrolase (EC 3.6.1.27), encoded by Sporosarcina_sp._MAG_02__testmultiplegenomes.RAST.CDS.2522.